A KEGG organism pathway
Organism: Alteromonas macleodii Balearic Sea AD45 (Prokaryotes > Bacteria > other Gammaproteobacteria > Alteromonas)
Derived from the reference map by orthology, which does not show that the pathway is active here.

Reaction sequence 1:
1) alpha-D-Glucose => alpha-D-Glucose 6-phosphate. ATP + alpha-D-Glucose <=> ADP + alpha-D-Glucose 6-phosphate (R01786, EC 2.7.1.2). Catalysed by glucokinase: AMBAS45_11800.
2) alpha-D-Glucose 6-phosphate <=> D-Fructose 6-phosphate (R13199, EC 5.3.1.9). Catalysed by glucose-6-phosphate isomerase: pgi (AMBAS45_15035).
3) D-Fructose 6-phosphate => D-Fructose 1,6-bisphosphate. ATP + D-Fructose 6-phosphate <=> ADP + D-Fructose 1,6-bisphosphate (R00756, EC 2.7.1.11). Catalysed by 6-phosphofructokinase 1: AMBAS45_09875.
4) D-Fructose 1,6-bisphosphate <=> Glycerone phosphate + D-Glyceraldehyde 3-phosphate (R01068, EC 4.1.2.13). Catalysed by fructose-bisphosphate aldolase, class I: AMBAS45_03980.
5) Glycerone phosphate <=> D-Glyceraldehyde 3-phosphate. D-Glyceraldehyde 3-phosphate <=> Glycerone phosphate (R01015, EC 5.3.1.1). Catalysed by triosephosphate isomerase (TIM): AMBAS45_09280.
6) D-Glyceraldehyde 3-phosphate <=> 3-Phospho-D-glyceroyl phosphate. D-Glyceraldehyde 3-phosphate + Orthophosphate + NAD+ <=> 3-Phospho-D-glyceroyl phosphate + NADH + H+ (R01061, EC 1.2.1.12). Catalysed by glyceraldehyde 3-phosphate dehydrogenase (phosphorylating): AMBAS45_11750, AMBAS45_11785.
7) 3-Phospho-D-glyceroyl phosphate <=> 3-Phospho-D-glycerate. ATP + 3-Phospho-D-glycerate <=> ADP + 3-Phospho-D-glyceroyl phosphate (R01512, EC 2.7.2.3). Catalysed by phosphoglycerate kinase: pgk (AMBAS45_03975).
8) 3-Phospho-D-glycerate <=> 2-Phospho-D-glycerate. 2-Phospho-D-glycerate <=> 3-Phospho-D-glycerate (R01518, EC 5.4.2.11). Catalysed by 2,3-bisphosphoglycerate-dependent phosphoglycerate mutase: AMBAS45_01620.
9) 2-Phospho-D-glycerate <=> Phosphoenolpyruvate. 2-Phospho-D-glycerate <=> Phosphoenolpyruvate + H2O (R00658, EC 4.2.1.11). Catalysed by enolase 1/2/3: eno (AMBAS45_04460).
10) Phosphoenolpyruvate => Pyruvate. ATP + Pyruvate <=> ADP + Phosphoenolpyruvate (R00200, EC 2.7.1.40). Catalysed by pyruvate kinase: AMBAS45_11825.

Reaction sequence 2:
1) Oxaloacetate => Phosphoenolpyruvate. ATP + Oxaloacetate <=> ADP + Phosphoenolpyruvate + CO2 (R00341, EC 4.1.1.49). Catalysed by phosphoenolpyruvate carboxykinase (ATP): AMBAS45_19150.
2) Phosphoenolpyruvate <=> 2-Phospho-D-glycerate. Reaction R00658 (eno), as in step 9 of reaction sequence 1.
3) 2-Phospho-D-glycerate <=> 3-Phospho-D-glycerate. Reaction R01518 (AMBAS45_01620), as in step 8 of reaction sequence 1.
4) 3-Phospho-D-glycerate <=> 3-Phospho-D-glyceroyl phosphate. Reaction R01512 (pgk), as in step 7 of reaction sequence 1.
5) 3-Phospho-D-glyceroyl phosphate <=> D-Glyceraldehyde 3-phosphate. Reaction R01061 (AMBAS45_11750, AMBAS45_11785), as in step 6 of reaction sequence 1.
6) D-Glyceraldehyde 3-phosphate <=> Glycerone phosphate. Reaction R01015 (AMBAS45_09280), as in step 5 of reaction sequence 1.
7) Glycerone phosphate + D-Glyceraldehyde 3-phosphate <=> D-Fructose 1,6-bisphosphate. Reaction R01068 (AMBAS45_03980), as in step 4 of reaction sequence 1.
8) D-Fructose 1,6-bisphosphate => D-Fructose 6-phosphate. D-Fructose 1,6-bisphosphate + H2O <=> D-Fructose 6-phosphate + Orthophosphate (R00762, EC 3.1.3.11). Catalysed by fructose-1,6-bisphosphatase I: AMBAS45_00835.

Reaction sequence 3:
1) Pyruvate + Thiamin diphosphate => 2-(alpha-Hydroxyethyl)thiamine diphosphate. Pyruvate + Thiamin diphosphate <=> 2-(alpha-Hydroxyethyl)thiamine diphosphate + CO2 (R00014, EC 1.2.4.1). Catalysed by pyruvate dehydrogenase E1 component: aceE (AMBAS45_14545).
2) 2-(alpha-Hydroxyethyl)thiamine diphosphate + Enzyme N6-(lipoyl)lysine <=> [Dihydrolipoyllysine-residue acetyltransferase] S-acetyldihydrolipoyllysine + Thiamin diphosphate (R03270, EC 1.2.4.1). Catalysed by pyruvate dehydrogenase E1 component: aceE.
3) [Dihydrolipoyllysine-residue acetyltransferase] S-acetyldihydrolipoyllysine <=> Acetyl-CoA + Enzyme N6-(dihydrolipoyl)lysine. Acetyl-CoA + Enzyme N6-(dihydrolipoyl)lysine <=> CoA + [Dihydrolipoyllysine-residue acetyltransferase] S-acetyldihydrolipoyllysine (R02569, EC 2.3.1.12). Catalysed by pyruvate dehydrogenase E2 component (dihydrolipoyllysine-residue acetyltransferase): AMBAS45_14540.
* Alternative to steps 1-3: Pyruvate => Acetyl-CoA. Pyruvate + CoA + NAD+ <=> Acetyl-CoA + CO2 + NADH + H+ (R00209, EC 1.2.1.104). Catalysed by pyruvate dehydrogenase E1 component: aceE; dihydrolipoyl dehydrogenase: AMBAS45_14535; pyruvate dehydrogenase E2 component (dihydrolipoyllysine-residue acetyltransferase): AMBAS45_14540.
4) Enzyme N6-(dihydrolipoyl)lysine <=> Enzyme N6-(lipoyl)lysine. Enzyme N6-(dihydrolipoyl)lysine + NAD+ <=> Enzyme N6-(lipoyl)lysine + NADH + H+ (R07618, EC 1.8.1.4). Catalysed by dihydrolipoyl dehydrogenase: AMBAS45_14535.

Further reactions:
* alpha-D-Glucose <=> beta-D-Glucose (R01602, EC 5.1.3.3). Catalysed by aldose 1-epimerase: AMBAS45_00920.
* beta-D-Glucose => beta-D-Glucose 6-phosphate. ATP + beta-D-Glucose <=> ADP + beta-D-Glucose 6-phosphate (R01600, EC 2.7.1.2). Catalysed by glucokinase: AMBAS45_11800.
* alpha-D-Glucose 6-phosphate <=> beta-D-Glucose 6-phosphate (R02739, EC 5.1.3.15, 5.3.1.9). Catalysed by glucose-6-phosphate 1-epimerase: AMBAS45_11790; glucose-6-phosphate isomerase: pgi.
* alpha-D-Glucose 6-phosphate <=> beta-D-Fructose 6-phosphate (R02740, EC 5.3.1.9). Catalysed by glucose-6-phosphate isomerase: pgi.
* Pyruvate <=> Phosphoenolpyruvate. ATP + Pyruvate + H2O <=> AMP + Phosphoenolpyruvate + Orthophosphate (R00199, EC 2.7.9.2). Catalysed by pyruvate, water dikinase: AMBAS45_09020.
* Acetate => Acetyl-CoA. ATP + Acetate + CoA <=> AMP + Diphosphate + Acetyl-CoA (R00235, EC 6.2.1.1). Catalysed by acetyl-CoA synthetase: AMBAS45_16900.
* Acetaldehyde <=> Acetate. Acetaldehyde + NAD+ + H2O <=> Acetate + NADH + H+ (R00710, EC 1.2.1.3). Catalysed by aldehyde dehydrogenase (NAD+): AMBAS45_02400.
* Acetaldehyde <=> Acetate. Acetaldehyde + NADP+ + H2O <=> Acetate + NADPH + H+ (R00711, EC 1.2.1.-). Catalysed by aldehyde dehydrogenase: AMBAS45_16000.
* Ethanol <=> Acetaldehyde. Ethanol + NADP+ <=> Acetaldehyde + NADPH + H+ (R00746, EC 1.1.1.2). Catalysed by alcohol/geraniol dehydrogenase (NADP+): AMBAS45_07185.
* Ethanol <=> Acetaldehyde. Ethanol + NAD+ <=> Acetaldehyde + NADH + H+ (R00754, EC 1.1.1.1). Catalysed by S-(hydroxymethyl)glutathione dehydrogenase / alcohol dehydrogenase: AMBAS45_15075.
* D-Glucose 1-phosphate <=> alpha-D-Glucose 6-phosphate (R00959, EC 5.4.2.2). Catalysed by phosphoglucomutase: AMBAS45_07305.
* D-Glucose => alpha-D-Glucose 6-phosphate. Protein N(pi)-phospho-L-histidine + D-Glucose <=> Protein histidine + alpha-D-Glucose 6-phosphate (R02738, EC 2.7.1.199). Catalysed by sugar PTS system EIIA component: AMBAS45_07365.
* Salicin => Salicin 6-phosphate. Protein N(pi)-phospho-L-histidine + Salicin <=> Protein histidine + Salicin 6-phosphate (R04394, EC 2.7.1.-). Catalysed by sugar PTS system EIIA component: AMBAS45_07365.
* Arbutin => Arbutin 6-phosphate. Protein N(pi)-phospho-L-histidine + Arbutin <=> Protein histidine + Arbutin 6-phosphate (R05132, EC 2.7.1.-). Catalysed by sugar PTS system EIIA component: AMBAS45_07365.
* Ethanol <=> Acetaldehyde. Ethanol + 2 Ferricytochrome c <=> 2 Ferrocytochrome c + Acetaldehyde + 2 H+ (R05198, EC 1.1.2.8). Catalysed by alcohol dehydrogenase (cytochrome c): AMBAS45_05580, AMBAS45_15905.

The pathway described above: Glycolysis / Gluconeogenesis - Alteromonas macleodii Balearic Sea AD45
KEGG pathway amb00010
Class: Metabolism > Carbohydrate metabolism

Glycolysis is the process of converting glucose into pyruvate and generating small amounts of ATP (energy) and NADH (reducing power). It is a central pathway that produces important precursor metabolites: six-carbon compounds of glucose-6P and fructose-6P and three-carbon compounds of glycerone-P, glyceraldehyde-3P, glycerate-3P, phosphoenolpyruvate, and pyruvate. Acetyl-CoA, another important precursor metabolite, is produced by oxidative decarboxylation of pyruvate. When the enzyme genes of this pathway are examined in completely sequenced genomes, the reaction steps of three-carbon compounds from glycerone-P to pyruvate form a conserved core module, which is found in almost all organisms and which sometimes contains operon structures in bacterial genomes. Gluconeogenesis is a synthesis pathway of glucose from noncarbohydrate precursors. It is essentially a reversal of glycolysis with minor variations of alternative paths.

Modules complete in this genome:
* Glycolysis, core module involving three-carbon compounds (M00002)
* Gluconeogenesis, oxaloacetate => fructose-6P (M00003)
* Glycolysis (Embden-Meyerhof pathway), glucose => pyruvate (M00001)
* Pyruvate oxidation, pyruvate => acetyl-CoA (M00307)
